filtered-Reactions.tbl (DriesClose/Validation-PaRMMoSaHN): L-cysteine biosynthesis IX (Trichomonas vaginalis)
Organism: an organism or community that the file does not name
3 reactions and 3 genes.

1. O3-acetyl-L-serine:hydrogen-sulfide 2-amino-2-carboxyethyltransferase, EC 2.5.1.47
   O-Acetyl-L-serine + H2S => Acetate + L-Cysteine  (cytosol)
   Genes: EABAIN_02550 or EABAIN_04235
   KEGG R00897; MetaNetX MNXR97007

2. 3-Phosphoserine:2-oxoglutarate aminotransferase, EC 2.6.1.52
   2-Oxoglutarate + phosphoserine <=> L-Glutamate + 3-Phosphonooxypyruvate  (cytosol)
   Genes: EABAIN_03090
   KEGG R04173; MetaNetX MNXR103225

3. O-Phospho-4-hydroxy-L-threonine:2-oxoglutarate aminotransferase, EC 2.6.1.52
   2-Oxoglutarate + 4-(Phosphonooxy)-threonine <=> L-Glutamate + 2-Oxo-3-hydroxy-4-phosphobutanoate  (cytosol)
   Genes: EABAIN_03090
   KEGG R05085; MetaNetX MNXR102169

Genes: EABAIN_02550, EABAIN_04235, EABAIN_03090